Arachidonic acid metabolism in Homo sapiens (part 7 of 7)
Subsystem of ecModel_batch (SysBioChalmers/EnzymeConstrained_humanModels), a genome-scale metabolic model of Homo sapiens. It holds 1426 reactions and 104 genes.

1202. (No2) (HMR_1055No2)
   0.00020745 prot_P07099 [extracellular] + pmet_HMR_1055 [cytosol] -> trioxilin A3 [cytosol]
   Genes: EPHX1

1203. (reversible) (No2) (HMR_1050_REVNo2)
   2.8935e-08 prot_Q9H4Y5 [extracellular] + pmet_HMR_1050_REV [cytosol] -> GSH [cytosol] + hepoxilin A3 [cytosol]
   Genes: GSTO2

1204. (reversible) (No3) (HMR_1050_REVNo3)
   2.8935e-08 prot_P09211 [extracellular] + pmet_HMR_1050_REV [cytosol] -> GSH [cytosol] + hepoxilin A3 [cytosol]
   Genes: GSTP1

1205. (reversible) (No4) (HMR_1050_REVNo4)
   2.8935e-08 prot_Q99735 [extracellular] + pmet_HMR_1050_REV [cytosol] -> GSH [cytosol] + hepoxilin A3 [cytosol]
   Genes: MGST2

1206. (reversible) (No5) (HMR_1050_REVNo5)
   2.8935e-08 prot_O43708 [extracellular] + pmet_HMR_1050_REV [cytosol] -> GSH [cytosol] + hepoxilin A3 [cytosol]
   Genes: GSTZ1

1207. (reversible) (No6) (HMR_1050_REVNo6)
   2.8935e-08 prot_P0CG30 [extracellular] + pmet_HMR_1050_REV [cytosol] -> GSH [cytosol] + hepoxilin A3 [cytosol]
   Genes: GSTT2B

1208. (reversible) (No7) (HMR_1050_REVNo7)
   2.8935e-08 prot_P09488 [extracellular] + pmet_HMR_1050_REV [cytosol] -> GSH [cytosol] + hepoxilin A3 [cytosol]
   Genes: GSTM1

1209. (reversible) (No8) (HMR_1050_REVNo8)
   2.8935e-08 prot_P46439 [extracellular] + pmet_HMR_1050_REV [cytosol] -> GSH [cytosol] + hepoxilin A3 [cytosol]
   Genes: GSTM5

1210. (reversible) (No9) (HMR_1050_REVNo9)
   2.8935e-08 prot_P21266 [extracellular] + pmet_HMR_1050_REV [cytosol] -> GSH [cytosol] + hepoxilin A3 [cytosol]
   Genes: GSTM3

1211. (reversible) (No10) (HMR_1050_REVNo10)
   2.8935e-08 prot_O14880 [extracellular] + pmet_HMR_1050_REV [cytosol] -> GSH [cytosol] + hepoxilin A3 [cytosol]
   Genes: MGST3

1212. (reversible) (No11) (HMR_1050_REVNo11)
   3.7037e-06 prot_O14684 [extracellular] + pmet_HMR_1050_REV [cytosol] -> GSH [cytosol] + hepoxilin A3 [cytosol]
   Genes: PTGES

1213. (reversible) (No12) (HMR_1050_REVNo12)
   2.8935e-08 prot_P78417 [extracellular] + pmet_HMR_1050_REV [cytosol] -> GSH [cytosol] + hepoxilin A3 [cytosol]
   Genes: GSTO1

1214. (reversible) (No13) (HMR_1050_REVNo13)
   2.8935e-08 prot_O60760 [extracellular] + pmet_HMR_1050_REV [cytosol] -> GSH [cytosol] + hepoxilin A3 [cytosol]
   Genes: HPGDS

1215. (reversible) (No14) (HMR_1050_REVNo14)
   2.8935e-08 prot_Q03013 [extracellular] + pmet_HMR_1050_REV [cytosol] -> GSH [cytosol] + hepoxilin A3 [cytosol]
   Genes: GSTM4

1216. (reversible) (No15) (HMR_1050_REVNo15)
   2.8935e-08 prot_O15217 [extracellular] + pmet_HMR_1050_REV [cytosol] -> GSH [cytosol] + hepoxilin A3 [cytosol]
   Genes: GSTA4

1217. (reversible) (No16) (HMR_1050_REVNo16)
   2.8935e-08 prot_Q16772 [extracellular] + pmet_HMR_1050_REV [cytosol] -> GSH [cytosol] + hepoxilin A3 [cytosol]
   Genes: GSTA3

1218. (reversible) (No17) (HMR_1050_REVNo17)
   2.8935e-08 prot_Q7RTV2 [extracellular] + pmet_HMR_1050_REV [cytosol] -> GSH [cytosol] + hepoxilin A3 [cytosol]
   Genes: GSTA5

1219. (reversible) (No18) (HMR_1050_REVNo18)
   2.8935e-08 prot_Q9Y2Q3 [extracellular] + pmet_HMR_1050_REV [cytosol] -> GSH [cytosol] + hepoxilin A3 [cytosol]
   Genes: GSTK1

1220. (reversible) (No19) (HMR_1050_REVNo19)
   2.8935e-08 prot_P28161 [extracellular] + pmet_HMR_1050_REV [cytosol] -> GSH [cytosol] + hepoxilin A3 [cytosol]
   Genes: GSTM2

1221. (reversible) (No20) (HMR_1050_REVNo20)
   2.8935e-08 prot_P08263 [extracellular] + pmet_HMR_1050_REV [cytosol] -> GSH [cytosol] + hepoxilin A3 [cytosol]
   Genes: GSTA1

1222. (reversible) (No21) (HMR_1050_REVNo21)
   2.8935e-08 prot_P09210 [extracellular] + pmet_HMR_1050_REV [cytosol] -> GSH [cytosol] + hepoxilin A3 [cytosol]
   Genes: GSTA2

1223. (No2) (HMR_1050No2)
   2.0276e-07 prot_Q9H4Y5 [extracellular] + pmet_HMR_1050 [cytosol] -> hepoxilin A3-c [cytosol]
   Genes: GSTO2

1224. (No3) (HMR_1050No3)
   2.0276e-07 prot_P09211 [extracellular] + pmet_HMR_1050 [cytosol] -> hepoxilin A3-c [cytosol]
   Genes: GSTP1

1225. (No4) (HMR_1050No4)
   2.0276e-07 prot_Q99735 [extracellular] + pmet_HMR_1050 [cytosol] -> hepoxilin A3-c [cytosol]
   Genes: MGST2

1226. (No5) (HMR_1050No5)
   2.0276e-07 prot_O43708 [extracellular] + pmet_HMR_1050 [cytosol] -> hepoxilin A3-c [cytosol]
   Genes: GSTZ1

1227. (No6) (HMR_1050No6)
   2.0276e-07 prot_P0CG30 [extracellular] + pmet_HMR_1050 [cytosol] -> hepoxilin A3-c [cytosol]
   Genes: GSTT2B

1228. (No7) (HMR_1050No7)
   2.0276e-07 prot_P09488 [extracellular] + pmet_HMR_1050 [cytosol] -> hepoxilin A3-c [cytosol]
   Genes: GSTM1

1229. (No8) (HMR_1050No8)
   2.0276e-07 prot_P46439 [extracellular] + pmet_HMR_1050 [cytosol] -> hepoxilin A3-c [cytosol]
   Genes: GSTM5

1230. (No9) (HMR_1050No9)
   2.0276e-07 prot_P21266 [extracellular] + pmet_HMR_1050 [cytosol] -> hepoxilin A3-c [cytosol]
   Genes: GSTM3

1231. (No10) (HMR_1050No10)
   2.0276e-07 prot_O14880 [extracellular] + pmet_HMR_1050 [cytosol] -> hepoxilin A3-c [cytosol]
   Genes: MGST3

1232. (No11) (HMR_1050No11)
   3.7037e-06 prot_O14684 [extracellular] + pmet_HMR_1050 [cytosol] -> hepoxilin A3-c [cytosol]
   Genes: PTGES

1233. (No12) (HMR_1050No12)
   2.0276e-07 prot_P78417 [extracellular] + pmet_HMR_1050 [cytosol] -> hepoxilin A3-c [cytosol]
   Genes: GSTO1

1234. (No13) (HMR_1050No13)
   2.0276e-07 prot_O60760 [extracellular] + pmet_HMR_1050 [cytosol] -> hepoxilin A3-c [cytosol]
   Genes: HPGDS

1235. (No14) (HMR_1050No14)
   2.0276e-07 prot_Q03013 [extracellular] + pmet_HMR_1050 [cytosol] -> hepoxilin A3-c [cytosol]
   Genes: GSTM4

1236. (No15) (HMR_1050No15)
   2.0276e-07 prot_O15217 [extracellular] + pmet_HMR_1050 [cytosol] -> hepoxilin A3-c [cytosol]
   Genes: GSTA4

1237. (No16) (HMR_1050No16)
   2.0276e-07 prot_Q16772 [extracellular] + pmet_HMR_1050 [cytosol] -> hepoxilin A3-c [cytosol]
   Genes: GSTA3

1238. (No17) (HMR_1050No17)
   2.0276e-07 prot_Q7RTV2 [extracellular] + pmet_HMR_1050 [cytosol] -> hepoxilin A3-c [cytosol]
   Genes: GSTA5

1239. (No18) (HMR_1050No18)
   2.0276e-07 prot_Q9Y2Q3 [extracellular] + pmet_HMR_1050 [cytosol] -> hepoxilin A3-c [cytosol]
   Genes: GSTK1

1240. (No19) (HMR_1050No19)
   2.0276e-07 prot_P28161 [extracellular] + pmet_HMR_1050 [cytosol] -> hepoxilin A3-c [cytosol]
   Genes: GSTM2

1241. (No20) (HMR_1050No20)
   2.0276e-07 prot_P08263 [extracellular] + pmet_HMR_1050 [cytosol] -> hepoxilin A3-c [cytosol]
   Genes: GSTA1

1242. (No21) (HMR_1050No21)
   2.0276e-07 prot_P09210 [extracellular] + pmet_HMR_1050 [cytosol] -> hepoxilin A3-c [cytosol]
   Genes: GSTA2

1243. (No2) (HMR_1043No2)
   1.3275e-08 prot_P30041 [extracellular] + pmet_HMR_1043 [cytosol] -> hepoxilin A3 [cytosol]
   Genes: PRDX6

1244. (No3) (HMR_1043No3)
   4.1459e-07 prot_Q8TED1 [extracellular] + pmet_HMR_1043 [cytosol] -> hepoxilin A3 [cytosol]
   Genes: GPX8

1245. (No4) (HMR_1043No4)
   3.0525e-06 prot_P36969 [extracellular] + pmet_HMR_1043 [cytosol] -> hepoxilin A3 [cytosol]
   Genes: GPX4

1246. (No5) (HMR_1043No5)
   4.1459e-07 prot_P18283 [extracellular] + pmet_HMR_1043 [cytosol] -> hepoxilin A3 [cytosol]
   Genes: GPX2

1247. (No6) (HMR_1043No6)
   4.1459e-07 prot_P59796 [extracellular] + pmet_HMR_1043 [cytosol] -> hepoxilin A3 [cytosol]
   Genes: GPX6

1248. (No7) (HMR_1043No7)
   4.1459e-07 prot_P22352 [extracellular] + pmet_HMR_1043 [cytosol] -> hepoxilin A3 [cytosol]
   Genes: GPX3

1249. (No8) (HMR_1043No8)
   4.1459e-07 prot_O75715 [extracellular] + pmet_HMR_1043 [cytosol] -> hepoxilin A3 [cytosol]
   Genes: GPX5

1250. (No9) (HMR_1043No9)
   4.1459e-07 prot_P07203 [extracellular] + pmet_HMR_1043 [cytosol] -> hepoxilin A3 [cytosol]
   Genes: GPX1

1251. (No1) (HMR_1030No1)
   arachidonate + O2 + 6.0386e-06 prot_P18054 -> 12(S)-HPETE  (extracellular)
   Genes: ALOX12

1252. (arm) (arm_HMR_1045)
   12(S)-HPETE -> pmet_HMR_1045  (extracellular)
   Genes: GPX7 or PRDX6 or GPX8 or GPX4 or GPX2 or GPX6 or GPX3 or GPX5 or GPX1

1253. (No1) (HMR_1045No1)
   4.1459e-07 prot_Q96SL4 + pmet_HMR_1045 -> hepoxilin A3  (extracellular)
   Genes: GPX7

1254. (reversible) (arm) (arm_HMR_1045_REV)
   hepoxilin A3 -> pmet_HMR_1045_REV  (extracellular)
   Genes: GPX7 or PRDX6 or GPX8 or GPX4 or GPX2 or GPX6 or GPX3 or GPX5 or GPX1

1255. (reversible) (No1) (HMR_1045_REVNo1)
   4.1459e-07 prot_Q96SL4 + pmet_HMR_1045_REV -> 12(S)-HPETE  (extracellular)
   Genes: GPX7

1256. (reversible) (No2) (HMR_1045_REVNo2)
   1.3275e-08 prot_P30041 + pmet_HMR_1045_REV -> 12(S)-HPETE  (extracellular)
   Genes: PRDX6

1257. (reversible) (No3) (HMR_1045_REVNo3)
   4.1459e-07 prot_Q8TED1 + pmet_HMR_1045_REV -> 12(S)-HPETE  (extracellular)
   Genes: GPX8

1258. (reversible) (No4) (HMR_1045_REVNo4)
   3.0525e-06 prot_P36969 + pmet_HMR_1045_REV -> 12(S)-HPETE  (extracellular)
   Genes: GPX4

1259. (reversible) (No5) (HMR_1045_REVNo5)
   4.1459e-07 prot_P18283 + pmet_HMR_1045_REV -> 12(S)-HPETE  (extracellular)
   Genes: GPX2

1260. (reversible) (No6) (HMR_1045_REVNo6)
   4.1459e-07 prot_P59796 + pmet_HMR_1045_REV -> 12(S)-HPETE  (extracellular)
   Genes: GPX6

1261. (reversible) (No7) (HMR_1045_REVNo7)
   4.1459e-07 prot_P22352 + pmet_HMR_1045_REV -> 12(S)-HPETE  (extracellular)
   Genes: GPX3

1262. (reversible) (No8) (HMR_1045_REVNo8)
   4.1459e-07 prot_O75715 + pmet_HMR_1045_REV -> 12(S)-HPETE  (extracellular)
   Genes: GPX5

1263. (reversible) (No9) (HMR_1045_REVNo9)
   4.1459e-07 prot_P07203 + pmet_HMR_1045_REV -> 12(S)-HPETE  (extracellular)
   Genes: GPX1

1264. (No2) (HMR_1045No2)
   1.3275e-08 prot_P30041 + pmet_HMR_1045 -> hepoxilin A3  (extracellular)
   Genes: PRDX6

1265. (No3) (HMR_1045No3)
   4.1459e-07 prot_Q8TED1 + pmet_HMR_1045 -> hepoxilin A3  (extracellular)
   Genes: GPX8

1266. (No4) (HMR_1045No4)
   3.0525e-06 prot_P36969 + pmet_HMR_1045 -> hepoxilin A3  (extracellular)
   Genes: GPX4

1267. (No5) (HMR_1045No5)
   4.1459e-07 prot_P18283 + pmet_HMR_1045 -> hepoxilin A3  (extracellular)
   Genes: GPX2

1268. (No6) (HMR_1045No6)
   4.1459e-07 prot_P59796 + pmet_HMR_1045 -> hepoxilin A3  (extracellular)
   Genes: GPX6

1269. (No7) (HMR_1045No7)
   4.1459e-07 prot_P22352 + pmet_HMR_1045 -> hepoxilin A3  (extracellular)
   Genes: GPX3

1270. (No8) (HMR_1045No8)
   4.1459e-07 prot_O75715 + pmet_HMR_1045 -> hepoxilin A3  (extracellular)
   Genes: GPX5

1271. (No9) (HMR_1045No9)
   4.1459e-07 prot_P07203 + pmet_HMR_1045 -> hepoxilin A3  (extracellular)
   Genes: GPX1

1272. (No1) (HMR_1033No1)
   arachidonate [endoplasmic reticulum] + O2 [endoplasmic reticulum] + 6.0386e-06 prot_P18054 [extracellular] -> 12(S)-HPETE [endoplasmic reticulum]
   Genes: ALOX12

1273. (No1) (HMR_1039No1)
   12(S)-HPETE [endoplasmic reticulum] + 2 GSH [endoplasmic reticulum] + 6.0386e-06 prot_P18054 [extracellular] -> 12(S)-HETE [endoplasmic reticulum] + GSSG [endoplasmic reticulum] + H2O [endoplasmic reticulum]
   Genes: ALOX12

1274. (arm) (arm_HMR_1072)
   12(S)-HETE + H+ + NADPH + O2 -> pmet_HMR_1072  (endoplasmic reticulum)
   Genes: CYP4F11 or CYP4F22 or CYP4F2 or CYP4F8 or CYP4F3

1275. (No1) (HMR_1072No1)
   0.0006065 prot_Q9HBI6 [extracellular] + pmet_HMR_1072 [endoplasmic reticulum] -> 12,20-diHETE [endoplasmic reticulum] + H2O [endoplasmic reticulum] + NADP+ [endoplasmic reticulum]
   Genes: CYP4F11

1276. (No2) (HMR_1072No2)
   0.00010808 prot_Q6NT55 [extracellular] + pmet_HMR_1072 [endoplasmic reticulum] -> 12,20-diHETE [endoplasmic reticulum] + H2O [endoplasmic reticulum] + NADP+ [endoplasmic reticulum]
   Genes: CYP4F22

1277. (No3) (HMR_1072No3)
   0.0006065 prot_P78329 [extracellular] + pmet_HMR_1072 [endoplasmic reticulum] -> 12,20-diHETE [endoplasmic reticulum] + H2O [endoplasmic reticulum] + NADP+ [endoplasmic reticulum]
   Genes: CYP4F2

1278. (No4) (HMR_1072No4)
   2.1786e-05 prot_P98187 [extracellular] + pmet_HMR_1072 [endoplasmic reticulum] -> 12,20-diHETE [endoplasmic reticulum] + H2O [endoplasmic reticulum] + NADP+ [endoplasmic reticulum]
   Genes: CYP4F8

1279. (No5) (HMR_1072No5)
   9.1075e-06 prot_Q08477 [extracellular] + pmet_HMR_1072 [endoplasmic reticulum] -> 12,20-diHETE [endoplasmic reticulum] + H2O [endoplasmic reticulum] + NADP+ [endoplasmic reticulum]
   Genes: CYP4F3

1280. (No1) (HMR_1077No1)
   12(S)-HETE [endoplasmic reticulum] + 2 H+ [endoplasmic reticulum] + O2 [endoplasmic reticulum] + 0.034722 prot_P09917 [extracellular] -> H2O [endoplasmic reticulum] + leukotriene B4 [endoplasmic reticulum]
   Genes: ALOX5

1281. (arm) (arm_HMR_1049)
   12(S)-HPETE -> pmet_HMR_1049  (endoplasmic reticulum)
   Genes: GPX7 or PRDX6 or GPX8 or GPX4 or GPX2 or GPX6 or GPX3 or GPX5 or GPX1

1282. (No1) (HMR_1049No1)
   4.1459e-07 prot_Q96SL4 [extracellular] + pmet_HMR_1049 [endoplasmic reticulum] -> hepoxilin A3 [endoplasmic reticulum]
   Genes: GPX7

1283. (arm) (arm_HMR_1057)
   H2O + hepoxilin A3 -> pmet_HMR_1057  (endoplasmic reticulum)
   Genes: EPHX2 or EPHX1

1284. (No1) (HMR_1057No1)
   5.5556e-05 prot_P34913 [extracellular] + pmet_HMR_1057 [endoplasmic reticulum] -> trioxilin A3 [endoplasmic reticulum]
   Genes: EPHX2

1285. (reversible) (arm) (arm_HMR_1057_REV)
   trioxilin A3 -> pmet_HMR_1057_REV  (endoplasmic reticulum)
   Genes: EPHX2 or EPHX1

1286. (reversible) (No1) (HMR_1057_REVNo1)
   5.5556e-05 prot_P34913 [extracellular] + pmet_HMR_1057_REV [endoplasmic reticulum] -> H2O [endoplasmic reticulum] + hepoxilin A3 [endoplasmic reticulum]
   Genes: EPHX2

1287. (arm) (arm_HMR_1061)
   H+ + hepoxilin A3 + NADPH + O2 -> pmet_HMR_1061  (endoplasmic reticulum)
   Genes: CYP4F11 or CYP4F22 or CYP4F2 or CYP4F8 or CYP4F3

1288. (No1) (HMR_1061No1)
   0.0006065 prot_Q9HBI6 [extracellular] + pmet_HMR_1061 [endoplasmic reticulum] -> 20-OH-hepoxilin A3 [endoplasmic reticulum] + H2O [endoplasmic reticulum] + NADP+ [endoplasmic reticulum]
   Genes: CYP4F11

1289. (No2) (HMR_1061No2)
   0.00010808 prot_Q6NT55 [extracellular] + pmet_HMR_1061 [endoplasmic reticulum] -> 20-OH-hepoxilin A3 [endoplasmic reticulum] + H2O [endoplasmic reticulum] + NADP+ [endoplasmic reticulum]
   Genes: CYP4F22

1290. (No3) (HMR_1061No3)
   0.0006065 prot_P78329 [extracellular] + pmet_HMR_1061 [endoplasmic reticulum] -> 20-OH-hepoxilin A3 [endoplasmic reticulum] + H2O [endoplasmic reticulum] + NADP+ [endoplasmic reticulum]
   Genes: CYP4F2

1291. (No4) (HMR_1061No4)
   2.1786e-05 prot_P98187 [extracellular] + pmet_HMR_1061 [endoplasmic reticulum] -> 20-OH-hepoxilin A3 [endoplasmic reticulum] + H2O [endoplasmic reticulum] + NADP+ [endoplasmic reticulum]
   Genes: CYP4F8

1292. (No5) (HMR_1061No5)
   9.1075e-06 prot_Q08477 [extracellular] + pmet_HMR_1061 [endoplasmic reticulum] -> 20-OH-hepoxilin A3 [endoplasmic reticulum] + H2O [endoplasmic reticulum] + NADP+ [endoplasmic reticulum]
   Genes: CYP4F3

1293. (reversible) (arm) (arm_HMR_1049_REV)
   hepoxilin A3 -> pmet_HMR_1049_REV  (endoplasmic reticulum)
   Genes: GPX7 or PRDX6 or GPX8 or GPX4 or GPX2 or GPX6 or GPX3 or GPX5 or GPX1

1294. (reversible) (No1) (HMR_1049_REVNo1)
   4.1459e-07 prot_Q96SL4 [extracellular] + pmet_HMR_1049_REV [endoplasmic reticulum] -> 12(S)-HPETE [endoplasmic reticulum]
   Genes: GPX7

1295. (reversible) (No2) (HMR_1049_REVNo2)
   1.3275e-08 prot_P30041 [extracellular] + pmet_HMR_1049_REV [endoplasmic reticulum] -> 12(S)-HPETE [endoplasmic reticulum]
   Genes: PRDX6

1296. (reversible) (No3) (HMR_1049_REVNo3)
   4.1459e-07 prot_Q8TED1 [extracellular] + pmet_HMR_1049_REV [endoplasmic reticulum] -> 12(S)-HPETE [endoplasmic reticulum]
   Genes: GPX8

1297. (reversible) (No4) (HMR_1049_REVNo4)
   3.0525e-06 prot_P36969 [extracellular] + pmet_HMR_1049_REV [endoplasmic reticulum] -> 12(S)-HPETE [endoplasmic reticulum]
   Genes: GPX4

1298. (reversible) (No5) (HMR_1049_REVNo5)
   4.1459e-07 prot_P18283 [extracellular] + pmet_HMR_1049_REV [endoplasmic reticulum] -> 12(S)-HPETE [endoplasmic reticulum]
   Genes: GPX2

1299. (reversible) (No6) (HMR_1049_REVNo6)
   4.1459e-07 prot_P59796 [extracellular] + pmet_HMR_1049_REV [endoplasmic reticulum] -> 12(S)-HPETE [endoplasmic reticulum]
   Genes: GPX6

1300. (reversible) (No7) (HMR_1049_REVNo7)
   4.1459e-07 prot_P22352 [extracellular] + pmet_HMR_1049_REV [endoplasmic reticulum] -> 12(S)-HPETE [endoplasmic reticulum]
   Genes: GPX3

1301. (reversible) (No8) (HMR_1049_REVNo8)
   4.1459e-07 prot_O75715 [extracellular] + pmet_HMR_1049_REV [endoplasmic reticulum] -> 12(S)-HPETE [endoplasmic reticulum]
   Genes: GPX5

1302. (reversible) (No9) (HMR_1049_REVNo9)
   4.1459e-07 prot_P07203 [extracellular] + pmet_HMR_1049_REV [endoplasmic reticulum] -> 12(S)-HPETE [endoplasmic reticulum]
   Genes: GPX1

1303. (reversible) (No2) (HMR_1057_REVNo2)
   0.00020745 prot_P07099 [extracellular] + pmet_HMR_1057_REV [endoplasmic reticulum] -> H2O [endoplasmic reticulum] + hepoxilin A3 [endoplasmic reticulum]
   Genes: EPHX1

1304. (No2) (HMR_1057No2)
   0.00020745 prot_P07099 [extracellular] + pmet_HMR_1057 [endoplasmic reticulum] -> trioxilin A3 [endoplasmic reticulum]
   Genes: EPHX1

1305. (No2) (HMR_1049No2)
   1.3275e-08 prot_P30041 [extracellular] + pmet_HMR_1049 [endoplasmic reticulum] -> hepoxilin A3 [endoplasmic reticulum]
   Genes: PRDX6

1306. (No3) (HMR_1049No3)
   4.1459e-07 prot_Q8TED1 [extracellular] + pmet_HMR_1049 [endoplasmic reticulum] -> hepoxilin A3 [endoplasmic reticulum]
   Genes: GPX8

1307. (No4) (HMR_1049No4)
   3.0525e-06 prot_P36969 [extracellular] + pmet_HMR_1049 [endoplasmic reticulum] -> hepoxilin A3 [endoplasmic reticulum]
   Genes: GPX4

1308. (No5) (HMR_1049No5)
   4.1459e-07 prot_P18283 [extracellular] + pmet_HMR_1049 [endoplasmic reticulum] -> hepoxilin A3 [endoplasmic reticulum]
   Genes: GPX2

1309. (No6) (HMR_1049No6)
   4.1459e-07 prot_P59796 [extracellular] + pmet_HMR_1049 [endoplasmic reticulum] -> hepoxilin A3 [endoplasmic reticulum]
   Genes: GPX6

1310. (No7) (HMR_1049No7)
   4.1459e-07 prot_P22352 [extracellular] + pmet_HMR_1049 [endoplasmic reticulum] -> hepoxilin A3 [endoplasmic reticulum]
   Genes: GPX3

1311. (No8) (HMR_1049No8)
   4.1459e-07 prot_O75715 [extracellular] + pmet_HMR_1049 [endoplasmic reticulum] -> hepoxilin A3 [endoplasmic reticulum]
   Genes: GPX5

1312. (No9) (HMR_1049No9)
   4.1459e-07 prot_P07203 [extracellular] + pmet_HMR_1049 [endoplasmic reticulum] -> hepoxilin A3 [endoplasmic reticulum]
   Genes: GPX1

1313. (No1) (HMR_1062No1)
   arachidonate [cytosol] + O2 [cytosol] + 6.0386e-06 prot_P18054 [extracellular] -> 8(S)-HPETE [cytosol]
   Genes: ALOX12

1314. (No1) (HMR_1064No1)
   arachidonate [cytosol] + O2 [cytosol] + 6.0386e-06 prot_P18054 [extracellular] -> (11R)-HPETE [cytosol]
   Genes: ALOX12

1315. (arm) (arm_HMR_3015)
   arachidonyl-CoA + H2O -> pmet_HMR_3015  (peroxisome)
   Genes: ACOT7 or ACOT2 or PPT1 or BAAT or ACOT4 or ACOT1 or ACOT6 or PPT2 or EGFL8

1316. (No1) (HMR_3015No1)
   8.4175e-07 prot_O00154 [extracellular] + pmet_HMR_3015 [peroxisome] -> arachidonate [peroxisome] + CoA [peroxisome] + H+ [peroxisome]
   Genes: ACOT7

1317. (arm) (arm_HMR_0987)
   arachidonate + O2 -> pmet_HMR_0987  (peroxisome)
   Genes: ALOX15 or ALOX15B

1318. (No1) (HMR_0987No1)
   6.0386e-06 prot_P16050 [extracellular] + pmet_HMR_0987 [peroxisome] -> 15(S)-HPETE [peroxisome]
   Genes: ALOX15

1319. (No1) (HMR_1018No1)
   15(S)-HPETE [peroxisome] + O2 [peroxisome] + 0.034722 prot_P09917 [extracellular] -> 5,6-epoxytetraene [peroxisome] + H2O2 [peroxisome]
   Genes: ALOX5

1320. (arm) (arm_HMR_1023)
   5,6-epoxytetraene + H2O -> pmet_HMR_1023  (peroxisome)
   Genes: EPHX2 or EPHX1

1321. (No1) (HMR_1023No1)
   5.5556e-05 prot_P34913 [extracellular] + pmet_HMR_1023 [peroxisome] -> lipoxin B4 [peroxisome]
   Genes: EPHX2

1322. (reversible) (arm) (arm_HMR_1023_REV)
   lipoxin B4 -> pmet_HMR_1023_REV  (peroxisome)
   Genes: EPHX2 or EPHX1

1323. (reversible) (No1) (HMR_1023_REVNo1)
   5.5556e-05 prot_P34913 [extracellular] + pmet_HMR_1023_REV [peroxisome] -> 5,6-epoxytetraene [peroxisome] + H2O [peroxisome]
   Genes: EPHX2

1324. (arm) (arm_HMR_1028)
   5,6-epoxytetraene + H2O -> pmet_HMR_1028  (peroxisome)
   Genes: EPHX2 or EPHX1

1325. (No1) (HMR_1028No1)
   5.5556e-05 prot_P34913 [extracellular] + pmet_HMR_1028 [peroxisome] -> lipoxin A4 [peroxisome]
   Genes: EPHX2

1326. (reversible) (arm) (arm_HMR_1028_REV)
   lipoxin A4 -> pmet_HMR_1028_REV  (peroxisome)
   Genes: EPHX2 or EPHX1

1327. (reversible) (No1) (HMR_1028_REVNo1)
   5.5556e-05 prot_P34913 [extracellular] + pmet_HMR_1028_REV [peroxisome] -> 5,6-epoxytetraene [peroxisome] + H2O [peroxisome]
   Genes: EPHX2

1328. (reversible) (No2) (HMR_1028_REVNo2)
   0.00020745 prot_P07099 [extracellular] + pmet_HMR_1028_REV [peroxisome] -> 5,6-epoxytetraene [peroxisome] + H2O [peroxisome]
   Genes: EPHX1

1329. (No2) (HMR_1028No2)
   0.00020745 prot_P07099 [extracellular] + pmet_HMR_1028 [peroxisome] -> lipoxin A4 [peroxisome]
   Genes: EPHX1

1330. (reversible) (No2) (HMR_1023_REVNo2)
   0.00020745 prot_P07099 [extracellular] + pmet_HMR_1023_REV [peroxisome] -> 5,6-epoxytetraene [peroxisome] + H2O [peroxisome]
   Genes: EPHX1

1331. (No2) (HMR_1023No2)
   0.00020745 prot_P07099 [extracellular] + pmet_HMR_1023 [peroxisome] -> lipoxin B4 [peroxisome]
   Genes: EPHX1

1332. (No2) (HMR_0987No2)
   6.0386e-06 prot_O15296 [extracellular] + pmet_HMR_0987 [peroxisome] -> 15(S)-HPETE [peroxisome]
   Genes: ALOX15B

1333. (arm) (arm_HMR_0996)
   arachidonate + H+ + NADPH + O2 -> pmet_HMR_0996  (peroxisome)
   Genes: PTGS2 or PTGS1

1334. (No1) (HMR_0996No1)
   5.2659e-08 prot_P35354 [extracellular] + pmet_HMR_0996 [peroxisome] -> 15(R)-HETE [peroxisome] + H2O [peroxisome] + NADP+ [peroxisome]
   Genes: PTGS2

1335. (No1) (HMR_0999No1)
   15(R)-HETE [peroxisome] + O2 [peroxisome] + 0.034722 prot_P09917 [extracellular] -> (5S,6S)-epoxy-(15R)-hydroxy-ETE [peroxisome] + H2O [peroxisome]
   Genes: ALOX5

1336. (arm) (arm_HMR_1003)
   (5S,6S)-epoxy-(15R)-hydroxy-ETE + H2O -> pmet_HMR_1003  (peroxisome)
   Genes: EPHX2 or EPHX1

1337. (No1) (HMR_1003No1)
   5.5556e-05 prot_P34913 [extracellular] + pmet_HMR_1003 [peroxisome] -> 15-epi-lipoxin A4 [peroxisome]
   Genes: EPHX2

1338. (reversible) (arm) (arm_HMR_1003_REV)
   15-epi-lipoxin A4 -> pmet_HMR_1003_REV  (peroxisome)
   Genes: EPHX2 or EPHX1

1339. (reversible) (No1) (HMR_1003_REVNo1)
   5.5556e-05 prot_P34913 [extracellular] + pmet_HMR_1003_REV [peroxisome] -> (5S,6S)-epoxy-(15R)-hydroxy-ETE [peroxisome] + H2O [peroxisome]
   Genes: EPHX2

1340. (arm) (arm_HMR_1007)
   (5S,6S)-epoxy-(15R)-hydroxy-ETE + H2O -> pmet_HMR_1007  (peroxisome)
   Genes: EPHX2 or EPHX1

1341. (No1) (HMR_1007No1)
   5.5556e-05 prot_P34913 [extracellular] + pmet_HMR_1007 [peroxisome] -> 15-epi-lipoxin B4 [peroxisome]
   Genes: EPHX2

1342. (reversible) (arm) (arm_HMR_1007_REV)
   15-epi-lipoxin B4 -> pmet_HMR_1007_REV  (peroxisome)
   Genes: EPHX2 or EPHX1

1343. (reversible) (No1) (HMR_1007_REVNo1)
   5.5556e-05 prot_P34913 [extracellular] + pmet_HMR_1007_REV [peroxisome] -> (5S,6S)-epoxy-(15R)-hydroxy-ETE [peroxisome] + H2O [peroxisome]
   Genes: EPHX2

1344. (reversible) (No2) (HMR_1007_REVNo2)
   0.00020745 prot_P07099 [extracellular] + pmet_HMR_1007_REV [peroxisome] -> (5S,6S)-epoxy-(15R)-hydroxy-ETE [peroxisome] + H2O [peroxisome]
   Genes: EPHX1

1345. (No2) (HMR_1007No2)
   0.00020745 prot_P07099 [extracellular] + pmet_HMR_1007 [peroxisome] -> 15-epi-lipoxin B4 [peroxisome]
   Genes: EPHX1

1346. (reversible) (No2) (HMR_1003_REVNo2)
   0.00020745 prot_P07099 [extracellular] + pmet_HMR_1003_REV [peroxisome] -> (5S,6S)-epoxy-(15R)-hydroxy-ETE [peroxisome] + H2O [peroxisome]
   Genes: EPHX1

1347. (No2) (HMR_1003No2)
   0.00020745 prot_P07099 [extracellular] + pmet_HMR_1003 [peroxisome] -> 15-epi-lipoxin A4 [peroxisome]
   Genes: EPHX1

1348. (No2) (HMR_0996No2)
   5.2659e-08 prot_P23219 [extracellular] + pmet_HMR_0996 [peroxisome] -> 15(R)-HETE [peroxisome] + H2O [peroxisome] + NADP+ [peroxisome]
   Genes: PTGS1

1349. (No1) (HMR_1034No1)
   arachidonate [peroxisome] + O2 [peroxisome] + 6.0386e-06 prot_P18054 [extracellular] -> 12(S)-HPETE [peroxisome]
   Genes: ALOX12

1350. (arm) (arm_HMR_1048)
   12(S)-HPETE -> pmet_HMR_1048  (peroxisome)
   Genes: GPX7 or PRDX6 or GPX8 or GPX4 or GPX2 or GPX6 or GPX3 or GPX5 or GPX1

1351. (No1) (HMR_1048No1)
   4.1459e-07 prot_Q96SL4 [extracellular] + pmet_HMR_1048 [peroxisome] -> hepoxilin A3 [peroxisome]
   Genes: GPX7

1352. (arm) (arm_HMR_1054)
   GSH + hepoxilin A3 -> pmet_HMR_1054  (peroxisome)
   Genes: MGST1 or GSTO2 or GSTP1 or MGST2 or GSTT2 or GSTZ1 or GSTT2B or GSTM1 or GSTM5 or GSTM3 or MGST3 or PTGES or GSTO1 or HPGDS or GSTM4 or GSTA4 or GSTA3 or GSTA5 or GSTK1 or GSTM2 or GSTA1 or GSTA2

1353. (No1) (HMR_1054No1)
   2.0276e-07 prot_P10620 [extracellular] + pmet_HMR_1054 [peroxisome] -> hepoxilin A3-c [peroxisome]
   Genes: MGST1

1354. (reversible) (arm) (arm_HMR_1054_REV)
   hepoxilin A3-c -> pmet_HMR_1054_REV  (peroxisome)
   Genes: MGST1 or GSTO2 or GSTP1 or MGST2 or GSTT2 or GSTZ1 or GSTT2B or GSTM1 or GSTM5 or GSTM3 or MGST3 or PTGES or GSTO1 or HPGDS or GSTM4 or GSTA4 or GSTA3 or GSTA5 or GSTK1 or GSTM2 or GSTA1 or GSTA2

1355. (reversible) (No1) (HMR_1054_REVNo1)
   2.8935e-08 prot_P10620 [extracellular] + pmet_HMR_1054_REV [peroxisome] -> GSH [peroxisome] + hepoxilin A3 [peroxisome]
   Genes: MGST1

1356. (arm) (arm_HMR_1058)
   H2O + hepoxilin A3 -> pmet_HMR_1058  (peroxisome)
   Genes: EPHX2 or EPHX1

1357. (No1) (HMR_1058No1)
   5.5556e-05 prot_P34913 [extracellular] + pmet_HMR_1058 [peroxisome] -> trioxilin A3 [peroxisome]
   Genes: EPHX2

1358. (reversible) (arm) (arm_HMR_1058_REV)
   trioxilin A3 -> pmet_HMR_1058_REV  (peroxisome)
   Genes: EPHX2 or EPHX1

1359. (reversible) (No1) (HMR_1058_REVNo1)
   5.5556e-05 prot_P34913 [extracellular] + pmet_HMR_1058_REV [peroxisome] -> H2O [peroxisome] + hepoxilin A3 [peroxisome]
   Genes: EPHX2

1360. (reversible) (arm) (arm_HMR_1048_REV)
   hepoxilin A3 -> pmet_HMR_1048_REV  (peroxisome)
   Genes: GPX7 or PRDX6 or GPX8 or GPX4 or GPX2 or GPX6 or GPX3 or GPX5 or GPX1

1361. (reversible) (No1) (HMR_1048_REVNo1)
   4.1459e-07 prot_Q96SL4 [extracellular] + pmet_HMR_1048_REV [peroxisome] -> 12(S)-HPETE [peroxisome]
   Genes: GPX7

1362. (reversible) (No2) (HMR_1048_REVNo2)
   1.3275e-08 prot_P30041 [extracellular] + pmet_HMR_1048_REV [peroxisome] -> 12(S)-HPETE [peroxisome]
   Genes: PRDX6

1363. (reversible) (No3) (HMR_1048_REVNo3)
   4.1459e-07 prot_Q8TED1 [extracellular] + pmet_HMR_1048_REV [peroxisome] -> 12(S)-HPETE [peroxisome]
   Genes: GPX8

1364. (reversible) (No4) (HMR_1048_REVNo4)
   3.0525e-06 prot_P36969 [extracellular] + pmet_HMR_1048_REV [peroxisome] -> 12(S)-HPETE [peroxisome]
   Genes: GPX4

1365. (reversible) (No5) (HMR_1048_REVNo5)
   4.1459e-07 prot_P18283 [extracellular] + pmet_HMR_1048_REV [peroxisome] -> 12(S)-HPETE [peroxisome]
   Genes: GPX2

1366. (reversible) (No6) (HMR_1048_REVNo6)
   4.1459e-07 prot_P59796 [extracellular] + pmet_HMR_1048_REV [peroxisome] -> 12(S)-HPETE [peroxisome]
   Genes: GPX6

1367. (reversible) (No7) (HMR_1048_REVNo7)
   4.1459e-07 prot_P22352 [extracellular] + pmet_HMR_1048_REV [peroxisome] -> 12(S)-HPETE [peroxisome]
   Genes: GPX3

1368. (reversible) (No8) (HMR_1048_REVNo8)
   4.1459e-07 prot_O75715 [extracellular] + pmet_HMR_1048_REV [peroxisome] -> 12(S)-HPETE [peroxisome]
   Genes: GPX5

1369. (reversible) (No9) (HMR_1048_REVNo9)
   4.1459e-07 prot_P07203 [extracellular] + pmet_HMR_1048_REV [peroxisome] -> 12(S)-HPETE [peroxisome]
   Genes: GPX1

1370. (reversible) (No2) (HMR_1058_REVNo2)
   0.00020745 prot_P07099 [extracellular] + pmet_HMR_1058_REV [peroxisome] -> H2O [peroxisome] + hepoxilin A3 [peroxisome]
   Genes: EPHX1

1371. (No2) (HMR_1058No2)
   0.00020745 prot_P07099 [extracellular] + pmet_HMR_1058 [peroxisome] -> trioxilin A3 [peroxisome]
   Genes: EPHX1

1372. (reversible) (No2) (HMR_1054_REVNo2)
   2.8935e-08 prot_Q9H4Y5 [extracellular] + pmet_HMR_1054_REV [peroxisome] -> GSH [peroxisome] + hepoxilin A3 [peroxisome]
   Genes: GSTO2

1373. (reversible) (No3) (HMR_1054_REVNo3)
   2.8935e-08 prot_P09211 [extracellular] + pmet_HMR_1054_REV [peroxisome] -> GSH [peroxisome] + hepoxilin A3 [peroxisome]
   Genes: GSTP1

1374. (reversible) (No4) (HMR_1054_REVNo4)
   2.8935e-08 prot_Q99735 [extracellular] + pmet_HMR_1054_REV [peroxisome] -> GSH [peroxisome] + hepoxilin A3 [peroxisome]
   Genes: MGST2

1375. (reversible) (No5) (HMR_1054_REVNo5)
   2.8935e-08 prot_O43708 [extracellular] + pmet_HMR_1054_REV [peroxisome] -> GSH [peroxisome] + hepoxilin A3 [peroxisome]
   Genes: GSTZ1

1376. (reversible) (No6) (HMR_1054_REVNo6)
   2.8935e-08 prot_P0CG30 [extracellular] + pmet_HMR_1054_REV [peroxisome] -> GSH [peroxisome] + hepoxilin A3 [peroxisome]
   Genes: GSTT2B

1377. (reversible) (No7) (HMR_1054_REVNo7)
   2.8935e-08 prot_P09488 [extracellular] + pmet_HMR_1054_REV [peroxisome] -> GSH [peroxisome] + hepoxilin A3 [peroxisome]
   Genes: GSTM1

1378. (reversible) (No8) (HMR_1054_REVNo8)
   2.8935e-08 prot_P46439 [extracellular] + pmet_HMR_1054_REV [peroxisome] -> GSH [peroxisome] + hepoxilin A3 [peroxisome]
   Genes: GSTM5

1379. (reversible) (No9) (HMR_1054_REVNo9)
   2.8935e-08 prot_P21266 [extracellular] + pmet_HMR_1054_REV [peroxisome] -> GSH [peroxisome] + hepoxilin A3 [peroxisome]
   Genes: GSTM3

1380. (reversible) (No10) (HMR_1054_REVNo10)
   2.8935e-08 prot_O14880 [extracellular] + pmet_HMR_1054_REV [peroxisome] -> GSH [peroxisome] + hepoxilin A3 [peroxisome]
   Genes: MGST3

1381. (reversible) (No11) (HMR_1054_REVNo11)
   3.7037e-06 prot_O14684 [extracellular] + pmet_HMR_1054_REV [peroxisome] -> GSH [peroxisome] + hepoxilin A3 [peroxisome]
   Genes: PTGES

1382. (reversible) (No12) (HMR_1054_REVNo12)
   2.8935e-08 prot_P78417 [extracellular] + pmet_HMR_1054_REV [peroxisome] -> GSH [peroxisome] + hepoxilin A3 [peroxisome]
   Genes: GSTO1

1383. (reversible) (No13) (HMR_1054_REVNo13)
   2.8935e-08 prot_O60760 [extracellular] + pmet_HMR_1054_REV [peroxisome] -> GSH [peroxisome] + hepoxilin A3 [peroxisome]
   Genes: HPGDS

1384. (reversible) (No14) (HMR_1054_REVNo14)
   2.8935e-08 prot_Q03013 [extracellular] + pmet_HMR_1054_REV [peroxisome] -> GSH [peroxisome] + hepoxilin A3 [peroxisome]
   Genes: GSTM4

1385. (reversible) (No15) (HMR_1054_REVNo15)
   2.8935e-08 prot_O15217 [extracellular] + pmet_HMR_1054_REV [peroxisome] -> GSH [peroxisome] + hepoxilin A3 [peroxisome]
   Genes: GSTA4

1386. (reversible) (No16) (HMR_1054_REVNo16)
   2.8935e-08 prot_Q16772 [extracellular] + pmet_HMR_1054_REV [peroxisome] -> GSH [peroxisome] + hepoxilin A3 [peroxisome]
   Genes: GSTA3

1387. (reversible) (No17) (HMR_1054_REVNo17)
   2.8935e-08 prot_Q7RTV2 [extracellular] + pmet_HMR_1054_REV [peroxisome] -> GSH [peroxisome] + hepoxilin A3 [peroxisome]
   Genes: GSTA5

1388. (reversible) (No18) (HMR_1054_REVNo18)
   2.8935e-08 prot_Q9Y2Q3 [extracellular] + pmet_HMR_1054_REV [peroxisome] -> GSH [peroxisome] + hepoxilin A3 [peroxisome]
   Genes: GSTK1

1389. (reversible) (No19) (HMR_1054_REVNo19)
   2.8935e-08 prot_P28161 [extracellular] + pmet_HMR_1054_REV [peroxisome] -> GSH [peroxisome] + hepoxilin A3 [peroxisome]
   Genes: GSTM2

1390. (reversible) (No20) (HMR_1054_REVNo20)
   2.8935e-08 prot_P08263 [extracellular] + pmet_HMR_1054_REV [peroxisome] -> GSH [peroxisome] + hepoxilin A3 [peroxisome]
   Genes: GSTA1

1391. (reversible) (No21) (HMR_1054_REVNo21)
   2.8935e-08 prot_P09210 [extracellular] + pmet_HMR_1054_REV [peroxisome] -> GSH [peroxisome] + hepoxilin A3 [peroxisome]
   Genes: GSTA2

1392. (No2) (HMR_1054No2)
   2.0276e-07 prot_Q9H4Y5 [extracellular] + pmet_HMR_1054 [peroxisome] -> hepoxilin A3-c [peroxisome]
   Genes: GSTO2

1393. (No3) (HMR_1054No3)
   2.0276e-07 prot_P09211 [extracellular] + pmet_HMR_1054 [peroxisome] -> hepoxilin A3-c [peroxisome]
   Genes: GSTP1

1394. (No4) (HMR_1054No4)
   2.0276e-07 prot_Q99735 [extracellular] + pmet_HMR_1054 [peroxisome] -> hepoxilin A3-c [peroxisome]
   Genes: MGST2

1395. (No5) (HMR_1054No5)
   2.0276e-07 prot_O43708 [extracellular] + pmet_HMR_1054 [peroxisome] -> hepoxilin A3-c [peroxisome]
   Genes: GSTZ1

1396. (No6) (HMR_1054No6)
   2.0276e-07 prot_P0CG30 [extracellular] + pmet_HMR_1054 [peroxisome] -> hepoxilin A3-c [peroxisome]
   Genes: GSTT2B

1397. (No7) (HMR_1054No7)
   2.0276e-07 prot_P09488 [extracellular] + pmet_HMR_1054 [peroxisome] -> hepoxilin A3-c [peroxisome]
   Genes: GSTM1

1398. (No8) (HMR_1054No8)
   2.0276e-07 prot_P46439 [extracellular] + pmet_HMR_1054 [peroxisome] -> hepoxilin A3-c [peroxisome]
   Genes: GSTM5

1399. (No9) (HMR_1054No9)
   2.0276e-07 prot_P21266 [extracellular] + pmet_HMR_1054 [peroxisome] -> hepoxilin A3-c [peroxisome]
   Genes: GSTM3

1400. (No10) (HMR_1054No10)
   2.0276e-07 prot_O14880 [extracellular] + pmet_HMR_1054 [peroxisome] -> hepoxilin A3-c [peroxisome]
   Genes: MGST3

1401. (No11) (HMR_1054No11)
   3.7037e-06 prot_O14684 [extracellular] + pmet_HMR_1054 [peroxisome] -> hepoxilin A3-c [peroxisome]
   Genes: PTGES

1402. (No12) (HMR_1054No12)
   2.0276e-07 prot_P78417 [extracellular] + pmet_HMR_1054 [peroxisome] -> hepoxilin A3-c [peroxisome]
   Genes: GSTO1

1403. (No13) (HMR_1054No13)
   2.0276e-07 prot_O60760 [extracellular] + pmet_HMR_1054 [peroxisome] -> hepoxilin A3-c [peroxisome]
   Genes: HPGDS

1404. (No14) (HMR_1054No14)
   2.0276e-07 prot_Q03013 [extracellular] + pmet_HMR_1054 [peroxisome] -> hepoxilin A3-c [peroxisome]
   Genes: GSTM4

1405. (No15) (HMR_1054No15)
   2.0276e-07 prot_O15217 [extracellular] + pmet_HMR_1054 [peroxisome] -> hepoxilin A3-c [peroxisome]
   Genes: GSTA4

1406. (No16) (HMR_1054No16)
   2.0276e-07 prot_Q16772 [extracellular] + pmet_HMR_1054 [peroxisome] -> hepoxilin A3-c [peroxisome]
   Genes: GSTA3

1407. (No17) (HMR_1054No17)
   2.0276e-07 prot_Q7RTV2 [extracellular] + pmet_HMR_1054 [peroxisome] -> hepoxilin A3-c [peroxisome]
   Genes: GSTA5

1408. (No18) (HMR_1054No18)
   2.0276e-07 prot_Q9Y2Q3 [extracellular] + pmet_HMR_1054 [peroxisome] -> hepoxilin A3-c [peroxisome]
   Genes: GSTK1

1409. (No19) (HMR_1054No19)
   2.0276e-07 prot_P28161 [extracellular] + pmet_HMR_1054 [peroxisome] -> hepoxilin A3-c [peroxisome]
   Genes: GSTM2

1410. (No20) (HMR_1054No20)
   2.0276e-07 prot_P08263 [extracellular] + pmet_HMR_1054 [peroxisome] -> hepoxilin A3-c [peroxisome]
   Genes: GSTA1

1411. (No21) (HMR_1054No21)
   2.0276e-07 prot_P09210 [extracellular] + pmet_HMR_1054 [peroxisome] -> hepoxilin A3-c [peroxisome]
   Genes: GSTA2

1412. (No2) (HMR_1048No2)
   1.3275e-08 prot_P30041 [extracellular] + pmet_HMR_1048 [peroxisome] -> hepoxilin A3 [peroxisome]
   Genes: PRDX6

1413. (No3) (HMR_1048No3)
   4.1459e-07 prot_Q8TED1 [extracellular] + pmet_HMR_1048 [peroxisome] -> hepoxilin A3 [peroxisome]
   Genes: GPX8

1414. (No4) (HMR_1048No4)
   3.0525e-06 prot_P36969 [extracellular] + pmet_HMR_1048 [peroxisome] -> hepoxilin A3 [peroxisome]
   Genes: GPX4

1415. (No5) (HMR_1048No5)
   4.1459e-07 prot_P18283 [extracellular] + pmet_HMR_1048 [peroxisome] -> hepoxilin A3 [peroxisome]
   Genes: GPX2

1416. (No6) (HMR_1048No6)
   4.1459e-07 prot_P59796 [extracellular] + pmet_HMR_1048 [peroxisome] -> hepoxilin A3 [peroxisome]
   Genes: GPX6

1417. (No7) (HMR_1048No7)
   4.1459e-07 prot_P22352 [extracellular] + pmet_HMR_1048 [peroxisome] -> hepoxilin A3 [peroxisome]
   Genes: GPX3

1418. (No8) (HMR_1048No8)
   4.1459e-07 prot_O75715 [extracellular] + pmet_HMR_1048 [peroxisome] -> hepoxilin A3 [peroxisome]
   Genes: GPX5

1419. (No9) (HMR_1048No9)
   4.1459e-07 prot_P07203 [extracellular] + pmet_HMR_1048 [peroxisome] -> hepoxilin A3 [peroxisome]
   Genes: GPX1

1420. (No2) (HMR_3015No2)
   8.4175e-07 prot_P49753 [extracellular] + pmet_HMR_3015 [peroxisome] -> arachidonate [peroxisome] + CoA [peroxisome] + H+ [peroxisome]
   Genes: ACOT2

1421. (No3) (HMR_3015No3)
   2.442e-05 prot_P50897 [extracellular] + pmet_HMR_3015 [peroxisome] -> arachidonate [peroxisome] + CoA [peroxisome] + H+ [peroxisome]
   Genes: PPT1

1422. (No4) (HMR_3015No4)
   8.4175e-07 prot_Q14032 [extracellular] + pmet_HMR_3015 [peroxisome] -> arachidonate [peroxisome] + CoA [peroxisome] + H+ [peroxisome]
   Genes: BAAT

1423. (No5) (HMR_3015No5)
   8.4175e-07 prot_Q8N9L9 [extracellular] + pmet_HMR_3015 [peroxisome] -> arachidonate [peroxisome] + CoA [peroxisome] + H+ [peroxisome]
   Genes: ACOT4

1424. (No6) (HMR_3015No6)
   8.4175e-07 prot_Q86TX2 [extracellular] + pmet_HMR_3015 [peroxisome] -> arachidonate [peroxisome] + CoA [peroxisome] + H+ [peroxisome]
   Genes: ACOT1

1425. (No7) (HMR_3015No7)
   1.5964e-07 prot_Q3I5F7 [extracellular] + pmet_HMR_3015 [peroxisome] -> arachidonate [peroxisome] + CoA [peroxisome] + H+ [peroxisome]
   Genes: ACOT6

1426. (No8) (HMR_3015No8)
   1.5964e-07 prot_Q9UMR5 [extracellular] + pmet_HMR_3015 [peroxisome] -> arachidonate [peroxisome] + CoA [peroxisome] + H+ [peroxisome]
   Genes: PPT2